Cucumber (AsaLap/PlantGEMs), a genome-scale metabolic model of an organism or community that the file does not name: subsystems with one or two reactions

H2O transport
- H2O_ext [ext] <=> H2O_c [cytosol]. Water chanel; See transporter_Family worksheet, encoded by CsGy6G020610.1.

Nitrate assimilation (NO3)
- Nitrate_ext [ext] <=> Nitrate_c [cytosol]. NITRATE REDUCTASE 1, encoded by CsGy4G017280.1 or CsGy5G014290.1 or CsGy5G014260.1.

Sulfate transporter (SO4)-2
- Sulfate_ext [ext] => Sulfate_c [cytosol]. sulfate permease (See Genes/transporteres worksheet), encoded by CsGy4G017440.1 or CsGy7G004990.1 or CsGy7G014580.1 or CsGy7G019530.1 or CsGy3G012980.1 or CsGy5G010030.1 or CsGy5G014540.1 or CsGy5G014510.1 or CsGy5G014510.1.

Sucrose exported
- Sucrose_c [cytosol] => Sucrose_ext [ext]. SUC1, encoded by CsGy2G008640.1 or CsGy2G008600.1 or CsGy2G021670.1. Closed in the default model.

Malate transporter/Dicarboxylate translocator
- (S)-Malate_c [cytosol] <=> (S)-Malate_m [mitochondrion]. TCM2, encoded by CsGy4G013470.1.
- (S)-Malate_c [cytosol] <=> (S)-Malate_x [compartment x]. TCX6, encoded by CsGy1G003640.1.

Citrate transporter
- Citrate_c [cytosol] <=> Citrate_m [mitochondrion]. TCM4, encoded by CsGy3G017160.1.
- Citrate_c [cytosol] <=> Citrate_x [compartment x]. TCX14, encoded by CsGy3G017160.1.

alpha-ketoglutarate transporters
- 2-Oxoglutarate_c [cytosol] <=> 2-Oxoglutarate_m [mitochondrion]. TCM8, encoded by CsGy4G013470.1.

phosphoenolpyruvate transporter
- Phosphoenolpyruvate_c [cytosol] <=> Phosphoenolpyruvate_p [compartment p]. CUE1, encoded by CsGy1G008450.1.

2-phosphoglycerate transporter
- 2-Phospho-D-glycerate_c [cytosol] <=> 2-Phospho-D-glycerate_p [compartment p]. PPT2; triose phosphate/phosphate translocator, putative, encoded by CsGy1G008450.1.

alpha-D-Glucose 6-phosphate transporter
- alpha-D-Glucose 6-phosphate_c [cytosol] <=> alpha-D-Glucose 6-phosphate_p [compartment p]. CUE1 (CAB UNDEREXPRESSED 1); antiporter/ triose-phosphate transporter; GPT2 (glucose-6-phosphate/phosphate translocator 2);PPT1, encoded by CsGy1G031400.1 or CsGy3G005360.1 or CsGy6G033230.1 or CsGy3G009900.1 or CsGy3G009900.1 or CsGy1G031400.1 or CsGy1G008450.1 or CsGy3G005360.1 or CsGy1G031400.1 or CsGy6G033230.1 or CsGy3G009900.1.

Triose phosphate translocator (G3P)
- (2R)-2-Hydroxy-3-(phosphonooxy)-propanal_c [cytosol] <=> (2R)-2-Hydroxy-3-(phosphonooxy)-propanal_p [compartment p]. TCP7, encoded by CsGy5G023800.1 or CsGy6G034440.1.

Triose phosphate trasnlocator (glyceroneP)
- Glycerone phosphate_c [cytosol] <=> Glycerone phosphate_p [compartment p]. TCP8, encoded by CsGy1G008450.1.

Triose phosphate translocator (3-phosphoglycerate)
- 3-Phospho-D-glycerate_c [cytosol] <=> 3-Phospho-D-glycerate_p [compartment p]. TPT; APE2 (ACCLIMATION OF PHOTOSYNTHESIS TO ENVIRONMENT), encoded by CsGy5G023800.1 or CsGy6G034440.1.

Malate transporter
- (S)-Malate_c [cytosol] <=> (S)-Malate_p [compartment p]. DICARBOXYLATE TRANSPORTER 1, DIT1, T24H18.30, T24H18_30, encoded by CsGy4G013470.1.
- (S)-Malate_c [cytosol] <=> (S)-Malate_v [vacuole]. TCV2, encoded by CsGy1G015590.1.

Maltose transporter
- Maltose_p [compartment p] <=> Maltose_c [cytosol]. maltose transmembrane transporter activity, starch catabolic process, chloroplast inner membrane, encoded by CsGy2G026740.1.

alpha-ketoglutarate translocator
- 2-Oxoglutarate_c [cytosol] <=> 2-Oxoglutarate_p [compartment p]. DICARBOXYLATE TRANSPORT, encoded by CsGy4G009160.1 or CsGy4G013470.1.

Nitrate transporter
- Nitrate_c [cytosol] <=> Nitrate_v [vacuole]. TCV3, encoded by CsGy5G021970.1.

Sucrose transporter
- Sucrose_c [cytosol] <=> Sucrose_v [vacuole]. TCV4, encoded by CsGy2G021670.1 or CsGy2G008640.1.

Fatty acid transporter(for beta oxidation)
- Hexadecanoic acid_acc [acc] <=> Hexadecanoic acid_x [compartment x]. CARNITINE TRANSPORTER (see genes|transporters worksheet), encoded by CsGy2G004320.1.

ATP transporter
- ATP_c [cytosol] <=> ATP_x [compartment x]. PEROXISOMAL ABC TRANSPORTER 1, encoded by CsGy4G008560.1.

(Transmembrane) Ascorbate and aldarate metabolism
- NADH_x [compartment x] + 2 Monodehydroascorbate_c [cytosol] + H+_x [compartment x] <=> NAD+_x [compartment x] + 2 Ascorbate_c [cytosol]. monodehydroascorbate reductase, putative (EC 1.6.5.4), encoded by CsGy3G032160.1 or CsGy6G024740.1 or CsGy3G006010.1.
- H2O2_x [compartment x] + Ascorbate_c [cytosol] => L-Dehydroascorbate_c [cytosol] + 2 H2O_x [compartment x]. L-ascorbate peroxidase 1, cytosolic (APX1) (EC 1.11.1.11), encoded by CsGy6G016000.1.

Phenylalanine, tyrosine and tryptophan biosynthesis Phenylalanine, tyrosine and tryptophan biosynthesis
- L-Phenylalanine + 2-Oxoglutarate_c <=> Phenylpyruvate + L-Glutamate_c in the cytosol. aspartate aminotransferase, cytoplasmic isozyme 2 / transaminase A (ASP4) (EC 2.6.1.1, 2.6.1.5, 2.6.1.57, 2.6.1.9), encoded by CsGy1G013200.1 or CsGy4G015720.1 or CsGy3G042520.1 or CsGy2G023530.1 or CsGy3G042520.1 or CsGy3G042520.1 or CsGy2G023530.1 or CsGy1G013200.1 or CsGy3G042520.1 or CsGy2G023530.1 or CsGy1G013200.1 or CsGy6G012830.1.

Inositol metabolism
- (2R)-2-Hydroxy-3-(phosphonooxy)-propanal_c <=> Glycerone phosphate_c in the cytosol. triosephosphate isomerase, chloroplast, putative (EC 5.3.1.1), encoded by CsGy2G013080.1 or CsGy4G019990.1 or CsGy4G019990.1 or CsGy6G014320.1.
- (2R)-2-Hydroxy-3-(phosphonooxy)-propanal_p <=> Glycerone phosphate_p in the compartment p. triosephosphate isomerase, chloroplast, putative (EC 5.3.1.1), encoded by CsGy2G013080.1 or CsGy4G019990.1 or CsGy4G019990.1 or CsGy6G014320.1.

Benzoate degradation via hydroxylation
- 4-Hydroxybenzoate + Acceptor + H2O_c => 4-Hydroxybenzaldehyde + Reduced acceptor + Oxygen_c in the cytosol. omega-3 fatty acid desaturase, chloroplast (FAD7) (FADD) (EC 1.14.99.-), encoded by CsGy4G002600.1.
- (Z)-5-Oxohex-2-enedioate + H2O_c => 4-Hydroxy-2-oxopentanoate + CO2_c in the cytosol. 2,3-biphosphoglycerate-independent phosphoglycerate mutase family protein / phosphoglyceromutase family protein (EC 4.1.1.-), encoded by CsGy5G029230.1.

Styrene degradation
- Acetoacetate + Fumarate <=> 4-Fumarylacetoacetate + H2O_c in the cytosol. fumarylacetoacetase, putative (EC 3.7.1.2), encoded by CsGy6G032650.1.
- Phenylacetonitrile + 2 H2O_c => Phenylacetic acid + NH3_c in the cytosol. NIT2 (NITRILASE 2) (EC 3.5.5.1), encoded by CsGy1G014790.1 or CsGy1G014790.1.

Phenylalanine, tyrosine and tryptophan biosynthesis Phenylalanine, tyrosine and tryptophan biosynthesis (phenylalanine)
- 3-Dehydroquinate <=> 3-Dehydroshikimate + H2O_c in the cytosol. enolase, putative (EC 4.2.1.10, 4.2.1.11), encoded by CsGy1G003040.1 or CsGy6G024630.1 or CsGy1G023080.1 or CsGy6G024630.1 or CsGy1G003040.1 or CsGy1G023080.1 or CsGy2G015230.1 or CsGy6G026340.1.

Androgen and estrogen metabolism
- 3beta-Hydroxyandrost-5-en-17-one + H+_c + Oxygen_c + NADPH => 16alpha-Hydroxydehydroepiandrosterone + NADP+ + H2O_c in the cytosol. omega-3 fatty acid desaturase, chloroplast (FAD7) (FADD) (EC 1.14.99.-), encoded by CsGy4G002600.1.
- 2-Hydroxyestradiol-17beta + S-Adenosyl-L-methionine => 2-Methoxyestradiol-17beta + S-Adenosyl-L-homocysteine in the cytosol. protein arginine N-methyltransferase family protein (EC 2.1.1.-), encoded by CsGy1G027130.1 or CsGy1G031990.1 or CsGy5G013780.1 or CsGy3G024060.1 or CsGy5G004170.1 or CsGy1G027130.1 or CsGy1G012860.1.

Ethylbenzene degradation
- 1-Phenylethanol => Acetophenone + 2 e- + 2 H+_c in the cytosol. ketose-bisphosphate aldolase class-II family protein (EC 1.1.-.-), encoded by CsGy2G008390.1 or CsGy1G032490.1.
- Benzoyl acetyl-CoA + CoA_c => S-Benzoate coenzyme A + Acetyl-CoA in the cytosol. branched chain alpha-keto acid dehydrogenase E2 subunit (din3) (EC 2.3.1.16), encoded by CsGy3G011190.1 or CsGy2G009250.1 or CsGy3G025410.1 or CsGy3G011190.1 or CsGy2G009250.1 or CsGy3G025410.1 or CsGy3G011190.1 or CsGy2G009250.1 or CsGy3G025410.1.

Nitrobenzene degradation
- cis-4-(1'-Hydroxynaphth-2'-yl)-2-oxobut-3-enoate + H2O_c => 1-Hydroxy-2-naphthaldehyde + Pyruvate_c in the cytosol. threonine aldolase family protein (EC 4.1.2.-), encoded by CsGy1G032050.1 or CsGy2G002680.1 or CsGy1G032060.1 or CsGy7G003180.1.
- 1-Phenanthrol + CH3-R => 1-Methoxyphenanthrene + R in the cytosol. protein arginine N-methyltransferase family protein (EC 2.1.1.-), encoded by CsGy1G027130.1 or CsGy1G031990.1 or CsGy5G013780.1 or CsGy3G024060.1 or CsGy5G004170.1 or CsGy1G027130.1 or CsGy1G012860.1.

Glycosphingolipid biosynthesis - ganglioseries
- GM1 + H2O_c => GM2 + Galactose in the cytosol. glycosyl hydrolase family 35 protein (EC 3.2.1.23), encoded by CsGy5G027020.1.
- GM2 + H2O_c => GM3 + N-Acetyl-D-galactosamine in the cytosol. glycosyl hydrolase family 20 protein (EC 3.2.1.52), encoded by CsGy3G027940.1 or CsGy5G006660.1.

Glycosphingolipid biosynthesis - lactoseries
- Lc4Cer + GDP-L-fucose <=> IV2Fuc-Lc4Cer + GDP in the cytosol. galactoside 2-alpha-L-fucosyltransferase / xyloglucan alpha-(1,2)-fucosyltransferase (FUT1) (FT1) (EC 2.4.1.69), encoded by CsGy5G023510.1 or CsGy1G005510.1.
- G00038 + GDP-L-fucose => Type IB glycolipid + GDP in the cytosol. galactoside 2-alpha-L-fucosyltransferase / xyloglucan alpha-(1,2)-fucosyltransferase (FUT1) (FT1) (EC 2.4.1.69), encoded by CsGy5G023510.1 or CsGy1G005510.1.

Caprolactam degradation
- N-Cyclohexylformamide + H2O_c => Cyclohexylamine + Formate in the cytosol. IAA-amino acid hydrolase 1 (ILR1) (EC 3.5.1.-), encoded by CsGy6G032670.1.
- 5-Carboxy-2-pentenoyl-CoA + H2O_c => (3S)-3-Hydroxyadipyl-CoA in the cytosol. enoyl-CoA hydratase/isomerase family protein (EC 4.2.1.17), encoded by CsGy6G017390.1 or CsGy3G002320.1.

Metabolism of xenobiotics by cytochrome P450
- Chloral hydrate + NADH + H+_c => Trichloroethanol + NAD+ + H2O_c in the cytosol. alcohol dehydrogenase, putative (EC 1.1.1.284), encoded by CsGy6G018310.1 or CsGy6G018310.1 or CsGy6G018320.1 or CsGy7G012090.1 or CsGy1G007610.1 or CsGy7G012080.1 or CsGy7G012060.1 or CsGy6G018320.1 or CsGy6G018310.1 or CsGy6G018300.1 or CsGy6G006940.1 or CsGy7G012090.1 or CsGy7G012080.1 or CsGy7G012070.1 or CsGy7G012060.1 or CsGy1G007610.1 or CsGy5G001450.1 or CsGy6G018320.1.

Glycolysis
- ATP_c + beta-D-Fructose 6-phosphate => ADP_c + beta-D-Fructose 1,6-bisphosphate in the cytosol. ATP:D-fructose-6-phosphate 1-phosphotransferase (EC 2.7.1.11), encoded by CsGy4G008570.1 or CsGy4G004050.1 or CsGy3G022650.1 or CsGy1G026940.1 or CsGy1G026940.1 or CsGy4G004050.1 or CsGy3G022660.1 or CsGy3G022650.1 or CsGy6G032260.1 or CsGy4G008570.1 or CsGy1G026940.1 or CsGy4G004050.1 or CsGy3G022660.1 or CsGy3G022650.1 or CsGy6G032260.1 or CsGy4G008570.1 or CsGy1G026940.1 or CsGy4G004050.1 or CsGy3G022660.1 or CsGy3G022650.1 or CsGy6G032260.1 or CsGy4G008570.1 or CsGy1G026940.1 or CsGy3G022660.1 or CsGy4G004050.1 or CsGy3G022650.1 or CsGy6G032260.1 or CsGy4G008570.1 or CsGy4G004050.1 or CsGy1G026940.1 or CsGy3G022650.1 or CsGy3G022660.1 or CsGy6G032260.1 or CsGy4G008570.1.
- ATP_p + beta-D-Fructose 6-phosphate => ADP_p + beta-D-Fructose 1,6-bisphosphate in the compartment p. ATP:D-fructose-6-phosphate 1-phosphotransferase (EC 2.7.1.11), encoded by CsGy4G008570.1 or CsGy4G004050.1 or CsGy3G022650.1 or CsGy1G026940.1 or CsGy1G026940.1 or CsGy4G004050.1 or CsGy3G022660.1 or CsGy3G022650.1 or CsGy6G032260.1 or CsGy4G008570.1 or CsGy1G026940.1 or CsGy4G004050.1 or CsGy3G022660.1 or CsGy3G022650.1 or CsGy6G032260.1 or CsGy4G008570.1 or CsGy1G026940.1 or CsGy4G004050.1 or CsGy3G022660.1 or CsGy3G022650.1 or CsGy6G032260.1 or CsGy4G008570.1 or CsGy1G026940.1 or CsGy3G022660.1 or CsGy4G004050.1 or CsGy3G022650.1 or CsGy6G032260.1 or CsGy4G008570.1 or CsGy4G004050.1 or CsGy1G026940.1 or CsGy3G022650.1 or CsGy3G022660.1 or CsGy6G032260.1 or CsGy4G008570.1.

Pyrophosphate hydrolysis
- Pyrophosphate_c + H2O_c => 2 Orthophosphate_c in the cytosol. Pyrophosphate phosphohydrolase (EC 3.6.1.1), encoded by CsGy6G008060.1 or CsGy4G013910.1 or CsGy1G017250.1 or CsGy2G004760.1 or CsGy4G013910.1 or CsGy6G008060.1 or CsGy4G013910.1 or CsGy6G008060.1 or CsGy4G013910.1 or CsGy6G008060.1 or CsGy6G008060.1 or CsGy4G013910.1.

Valine, leucine and isoleucine biosynthesis (""""leucine"""")
- (2R,3S)-3-Isopropylmalate <=> 2-Isopropylmaleate + H2O_c in the cytosol. 3-Isopropylmalate hydro-lyase (EC 4.2.1.33), encoded by CsGy3G044700.1.

4comaryl alcohol))
- p-Coumaroyl-CoA + NADPH => 4-Hydroxycinnamyl aldehyde + CoA_c + NADP+ in the cytosol. 4-Hydroxycinnamyl aldehyde:NADP+ oxidoreductase (CoA-cinnamoylating) (EC 1.2.1.44), encoded by CsGy7G018410.1 or CsGy3G028200.1 or CsGy3G028190.1 or CsGy3G028210.1 or CsGy3G028220.1.

coniferyl alcohol))
- Feruloyl-CoA + NADPH + H+_c => Coniferyl aldehyde + CoA_c + NADP+ in the cytosol. Coniferyl aldehyde:NADP+ oxidoreductase (CoA-cinnamoylating) (EC 1.2.1.44), encoded by CsGy7G018410.1 or CsGy3G028200.1 or CsGy3G028190.1 or CsGy3G028210.1 or CsGy3G028220.1.

Sinapyl alcohol)) Phenylpropanoid biosynthesis
- Ferulate + NADPH + H+_c + Oxygen_c => 5-Hydroxyferulate + NADP+ + H2O_c in the cytosol. ferulate-5-hydroxylase (EC 1.14.-.-, 1.14.13.-), encoded by CsGy3G035130.1 or CsGy3G035130.1 or CsGy4G005940.1 or CsGy4G004880.1 or CsGy6G031100.1 or CsGy7G000280.1 or CsGy6G031100.1 or CsGy7G000280.1 or CsGy3G017310.1.

Sinapyl alcohol))
- Sinapoyl-CoA + NADPH => Sinapoyl aldehyde + CoA_c + NADP+ in the cytosol. 2-Aminomuconate aminohydrolase (EC 1.2.1.44), encoded by CsGy7G018410.1 or CsGy3G028200.1 or CsGy3G028190.1 or CsGy3G028210.1 or CsGy3G028220.1.

TCA cycle
- Enzyme N6-(dihydrolipoyl)lysine + NAD+ <=> Enzyme N6-(lipoyl)lysine + NADH + H+_m in the mitochondrion. enzyme N6-(dihydrolipoyl)lysine:NAD+ oxidoreductase; dihydrolipoyl dehydrogenase (EC 1.8.1.4), encoded by CsGy3G015310.1 or CsGy6G000080.1 or CsGy6G016520.1 or CsGy6G016520.1.

Catalase/peroxidase
- 2 H2O2_x => Oxygen_x + 2 H2O_x in the compartment x. CAT3 (EC 1.11.1.6), encoded by CsGy4G025230.1 or CsGy4G025240.1 or CsGy6G018080.1 or CsGy4G025230.1 or CsGy4G025240.1 or CsGy6G018080.1.

Ferredoxin transhydrogenase
- Reduced ferredoxin + NADP+ <=> Oxidized ferredoxin + NADPH + H+_p in the compartment p. Ferredoxin:NADP+ oxidoreductase (EC 1.18.1.2), encoded by CsGy6G036220.1 or CsGy6G036220.1.